Taurine and hypotaurine metabolism in Bacillus amyloliquefaciens subsp. plantarum UCMB5036
Subsystem of Path2Models BMID000000142244, a genome-scale metabolic model of Bacillus amyloliquefaciens subsp. plantarum UCMB5036. It holds 5 reactions and 11 genes.
The model assigns no subsystems; reactions are grouped by the KEGG pathway of their KEGG reaction, so a group may be only a fragment of its pathway. Arrows are two-way because the pipeline did not curate directions.

- H2O + L-alanine zwitterion + NAD(+) <-> H(+) + NADH(2-) + NH4(+) + pyruvate in the intracellular. L-Alanine:NAD+ oxidoreductase (deaminating) (EC 1.4.1.1), encoded by BAM5036_2814.
- H2O + NAD(+) + L-glutamate <-> H(+) + NADH(2-) + NH4(+) + 2-oxoglutarate in the intracellular. L-glutamate:NAD+ oxidoreductase (deaminating) (EC 1.4.1.2, 1.4.1.3, 1.4.1.4), encoded by BAM5036_2038 or BAM5036_3429 or BAM5036_0882 or BAM5036_1796 or BAM5036_1797 or BAM5036_1979.
- CoA + acetyl phosphate(2-) <-> acetyl-CoA(4-) + phosphate in the intracellular. acetyl-CoA:phosphate acetyltransferase (EC 2.3.1.8), encoded by BAM5036_3415.
- taurine + (5-L-Glutamyl)-peptide <-> a peptide + 5-Glutamyl-taurine in the intracellular. (5-L-glutamyl)-peptide:taurine 5-glutamyltransferase (EC 2.3.2.2), encoded by BAM5036_1790 or BAM5036_3250.
- acetyl phosphate(2-) + ADP <-> acetate + ATP in the intracellular. ATP:acetate phosphotransferase (EC 2.7.2.1, 2.7.2.15), encoded by BAM5036_2581.